Generated by homology with MetaCyc database (JunGeng/Microbiota-D3): TCA cycle V (2-oxoglutarate:ferredoxin oxidoreductase)
Organism: Segatella copri DSM 18205
7 reactions and 7 genes.

- (S)-malate ⇌ fumarate + H2O in the system. fumarase;fumarate hydratase;fumarase C;fumarase A;fumarase B (EC 4.2.1.2), encoded by LK433_RS13685.
- (S)-malate + NAD+ ⇌ NADH + oxaloacetate + H+ in the system. malate dehydrogenase;malate dehydrogenase (NAD-linked);malate dehydrogenase (NAD) (EC 1.1.1.37), encoded by LK433_RS00625.
- acetyl-CoA + oxaloacetate + H2O → citrate + CoA + H+ in the system. citrate synthase (EC 2.3.3.16, 2.3.3.1), encoded by LK433_RS07040.
- citrate ⇌ cis-aconitate + H2O in the system. citrate hydro-lyase;citrate dehydratase;citrate hydro-lyase (cis-aconitate-forming);aconitase;aconitate hydratase;Cytoplasmic aconitate hydratase, encoded by LK433_RS07035.
- cis-aconitate + H2O ⇌ D-threo-isocitrate in the system. D-threo-isocitrate hydro-lyase (cis-aconitate-forming);aconitate hydratase;aconitase, encoded by LK433_RS07035.
- NADP+ + D-threo-isocitrate ⇌ 2-oxoglutarate + CO2 + NADPH in the system. isocitrate dehydrogenase;NADP-dependent isocitrate dehydrogenase;NADP+-dependent isocitrate dehydrogenase (EC 1.1.1.42), encoded by LK433_RS03655.
- 2-oxoglutarate + CoA + 2 Oxidized-ferredoxins ⇌ CO2 + H+ + 2 Reduced-ferredoxins + succinyl-CoA in the system. 2-oxoglutarate synthase;2-oxoglutarate:acceptor oxidoreductase;2-oxoglutarate:ferredoxin oxidoreductase (EC 1.2.7.3), encoded by LK433_RS05230 or LK433_RS05225.